1196167.3 (emmamglass/PATHGENN): Pentose phosphate pathway
Organism: Listeria monocytogenes serotype 1/2a str. 10-4754
19 reactions and 46 genes.
The model file names no subsystems; reactions are grouped by the subsystem or pathway that their identifiers have in BiGG, VMH, KEGG or MetaCyc, so a group may be only a fragment of its pathway.
The model names genes by KEGG entries, such as ciu:G4D55_20120. These are probably homologs, not this organism's own genes.

1. D-Arabino-Hex-3-Ulose-6-Phosphate Isomerase (rxn16622_c), EC 5.3.1.27
   D-arabino-6-Phospho-hex-3-ulose <=> 6-O-phosphonato-beta-D-fructofuranose  (cytosol)
   Genes: ciu:G4D55_20120 or jeo:JMA_08730

2. D-Fructose 6-phosphate:D-glyceraldehyde-3-phosphate glycolaldehyde transferase (rxn27536_c), EC 2.2.1.1
   D-Xylulose5-phosphate + D-Erythrose4-phosphate <=> 6-O-phosphonato-beta-D-fructofuranose + Glyceraldehyde3-phosphate  (cytosol)
   Genes: lmn:LM5578_1114 or lmo:lmo1033 or lms:LMLG_0707 or lmn:LM5578_1443 or apv:Apar_0129 or lmj:LMOG_01847

3. Transketolase (rxn34273_c), EC 2.2.1.1
   alpha-D-Ribose 5-phosphate + D-Xylulose5-phosphate <=> Glyceraldehyde3-phosphate + Sedoheptulose7-phosphate  (cytosol)
   Genes: lmn:LM5578_1114 or lmo:lmo1033 or lms:LMLG_0707 or lmn:LM5578_1443 or apv:Apar_0129 or lmj:LMOG_01847

4. Transaldolase (rxn33318_c), EC 2.2.1.2
   Glyceraldehyde3-phosphate + Sedoheptulose7-phosphate <=> D-fructose-6-phosphate + D-Erythrose4-phosphate  (cytosol)
   Genes: vpi:BW732_05545 or carn:FPV25_01390 or lmo:lmo2743 or lmo:lmo0343

5. 2-Deoxy-D-Ribose-5-Phosphate Acetaldehyde-Lyase (D-Glyceraldehyde-3-Phosphate-Forming) (rxn00784_c), EC 4.1.2.4
   deoxyribose-5-phosphate <=> Acetaldehyde + Glyceraldehyde3-phosphate  (cytosol)
   Genes: lmn:LM5578_2197

6. 2-Dehydro-3-Deoxy-D-Gluconate-6-Phosphate D-Glyceraldehyde-3-Phosphate-Lyase (rxn03884_c), EC 4.1.2.-, 4.1.2.14
   2-Keto-3-deoxy-6-phosphogluconate <=> Pyruvate + Glyceraldehyde3-phosphate  (cytosol)
   Genes: lms:LMLG_0462 or lsg:lse_2550

7. ATP:(R)-glycerate 2-phosphotransferase (rxn27876_c), EC 2.7.1.-, 2.7.1.165, 2.7.1.31
   Glycerate + ATP <=> ADP + H+ + 2-Phospho-D-glycerate  (cytosol)
   Genes: lmo:lmo2736 or caer:CSV91_07250 or lmo:lmo2832

8. Phosphoglucomutase (rxn34262_c), EC 5.4.2.2, 5.4.2.7
   Ribose 1-phosphate <=> alpha-D-Ribose 5-phosphate  (cytosol)
   Genes: lmo:lmo1954 or lmt:LMRG_01773 or salx:SALLE_v1c03860

9. 2-Deoxy-D-ribose 1-phosphate 1,5-phosphomutase (rxn01986_c), EC 5.4.2.7
   deoxyribose-1-phosphate <=> deoxyribose-5-phosphate  (cytosol)
   Genes: lmo:lmo1954

10. Deoxyribokinase (rxn01987_c), EC 2.7.1.15
   ADP + H+ + deoxyribose-5-phosphate <=> Thyminose + ATP  (cytosol)
   Genes: sera:Ser39006_001455 or mbj:KQ51_01759 or pvl:AOB99_08105

11. Ribokinase (rxn33469_c), EC 2.7.1.15
   D-Ribose + ATP <=> ADP + H+ + ribose-5-phosphate  (cytosol)
   Genes: sera:Ser39006_001455 or mbj:KQ51_01759 or pvl:AOB99_08105

12. 5-phosphoribose isomerase (rxn38284_c), EC 5.3.1.6
   ribose-5-phosphate <=> D-Ribulose5-phosphate  (cytosol)
   Genes: lmo:lmo0345 or lmo:lmo0498 or lmoz:LM1816_02397 or lmn:LM5578_0816 or lmo:lmo2662 or lmo:lmo0975

13. Erythrose-4-Phosphate Epimerase (rxn28146_c), EC 5.1.3.1
   D-Ribulose5-phosphate <=> D-Xylulose5-phosphate  (cytosol)
   Genes: lmos:LMOSLCC7179_1791 or lmo:lmo0735 or lms:LMLG_2443 or lmo:lmo2661 or cml:BN424_1535 or lmn:LM5578_0201 or lmoe:BN418_0570

14. Phosphogluconate Dehydrogenase (Decarboxylating) (rxn38009_c), EC 1.1.1.351, 1.1.1.44
   6-Phospho-D-gluconate + NADP <=> NADPH + CO2 + D-Ribulose5-phosphate  (cytosol)
   Genes: mkr:MKOR_00050 or snu:SPNA45_01674 or lmo:lmo1376

15. 5-phosphoribose pyrophosphorylase (rxn38273_c), EC 2.7.6.1
   ATP + ribose-5-phosphate <=> AMP + H+ + PRPP  (cytosol)
   Genes: lmo:lmo0509 or lmo:lmo0199

16. 6-phosphoglucose dehydrogenase (rxn38115_c), EC 1.1.1.49
   NADP + beta-D-Glucose 6-phosphate <=> 6-phospho-D-glucono-1-5-lactone + NADPH + H+  (cytosol)
   Genes: lmn:LM5578_2179

17. 6-Phosphogluconolactonase (rxn19018_c), EC 3.1.1.31
   H2O + 6-phospho-D-glucono-1-5-lactone <=> H+ + 6-Phospho-D-gluconate  (cytosol)
   Genes: lmt:LMRG_00240

18. Gluconokinase (rxn34226_c), EC 2.7.1.12
   GLCN + ATP <=> ADP + H+ + 6-Phospho-D-gluconate  (cytosol)
   Genes: lmo:lmo2712

19. ATP:2-dehydro-3-deoxy-D-gluconate 6-phosphotransferase (rxn15220_c), EC 2.7.1.45
   2-keto-3-deoxygluconate + ATP <=> 2-Dehydro-3-deoxy-D-galactonate 6-phosphate + ADP + H+  (cytosol)
   Genes: sulz:C1J03_17390